Alanine, aspartate and glutamate metabolism in Bifidobacterium longum
Subsystem of Bifidobacterium_longum (ChildrenGutMicrobialGEMs), a genome-scale metabolic model of Bifidobacterium longum. It holds 11 reactions.

reaction | equation | compartment | EC | gene rule | PMID
L-Aspartic acid:oxygen oxidoreductase (deaminating) | H2O + L-Aspartate + O2 → NH3 + Oxaloacetate + H2O2 | cyrosol | 1.4.3.16 | - | -
L-Aspartate:2-oxoglutarate aminotransferase | L-Aspartate + 2-Oxoglutarate ⇌ L-Glutamate + Oxaloacetate | cyrosol | 2.6.1.1 | - | -
L-Glutamate:ammonia ligase (ADP-forming) | ATP + L-Glutamate + NH3 → H+ + ADP + Phosphate + L-Glutamine | cyrosol | 6.3.1.2 | - | -
L-Glutamine:D-fructose-6-phosphate aminotransferase (hexose | D-fructose-6-phosphate + L-Glutamine ⇌ L-Glutamate + D-Glucosamine phosphate | cyrosol | 2.6.1.16 | - | -
L-Glutamate:NADP+ oxidoreductase (transaminating) | NADP + 2 L-Glutamate ⇌ H+ + NADPH + L-Glutamine + 2-Oxoglutarate | cyrosol | 1.4.1.13 | - | -
L-Glutamate:NADP+ oxidoreductase (deaminating) | H2O + NADP + L-Glutamate ⇌ H+ + NADPH + NH3 + 2-Oxoglutarate | cyrosol | 1.4.1.3 | - | -
L-Citrulline:L-aspartate ligase (AMP-forming) | ATP + L-Aspartate + Citrulline ⇌ L-Argininosuccinate + PPi + AMP | cyrosol | 6.3.4.5 | - | -
N-(L-Argininosuccinate) arginie-lyase | L-Argininosuccinate ⇌ Fumarate + L-Arginine | cyrosol | 4.3.2.1 | - | -
L-Aspartate ammonia-lyase | L-Aspartate ⇌ Fumarate + NH3 | cyrosol | 3.5.1.38 | - | -
L-Alanine:glyoxylate aminotransferase | Glycine + Pyruvate → L-Alanine + Glyoxalate | cyrosol | 2.6.1.44 | unknown gene | -
L-Aspartate:ammonia ligase (AMP-forming) | ATP + L-Aspartate + NH3 → PPi + AMP + L-Asparagine | cyrosol | 6.3.1.1 | unknown gene | -